ecHuman-isozyme (HanhanXioyoge/ECOMAP): Transport (part 41 of 42)
Organism: Homo sapiens
8982 reactions and 651 genes.
The model file names no subsystems; reactions are grouped by the subsystem or pathway that their identifiers have in BiGG, VMH, KEGG or MetaCyc, so a group may be only a fragment of its pathway.

8799. Transport of 1-Palmitoleoylglycerophosphocholine (Delta 9) (MAR11611_EXP_2), EC 3.6.3.44, 3.6.3.1
   ATP [cytosol] + H2O [cytosol] + 1-Palmitoleoylglycerophosphocholine (Delta 9) [cytosol] → ADP [cytosol] + H+ [cytosol] + Pi [cytosol] + 1-Palmitoleoylglycerophosphocholine (Delta 9) [extracellular]
   Genes: ATP8B1

8800. Transport of 1-Palmitoleoylglycerophosphocholine (Delta 9) (MAR11611_EXP_3), EC 3.6.3.44, 3.6.3.1
   ATP [cytosol] + H2O [cytosol] + 1-Palmitoleoylglycerophosphocholine (Delta 9) [cytosol] → ADP [cytosol] + H+ [cytosol] + Pi [cytosol] + 1-Palmitoleoylglycerophosphocholine (Delta 9) [extracellular]
   Genes: ATP8B2

8801. Transport of 1-Palmitoleoylglycerophosphocholine (Delta 9) (MAR11611_EXP_4), EC 3.6.3.44, 3.6.3.1
   ATP [cytosol] + H2O [cytosol] + 1-Palmitoleoylglycerophosphocholine (Delta 9) [cytosol] → ADP [cytosol] + H+ [cytosol] + Pi [cytosol] + 1-Palmitoleoylglycerophosphocholine (Delta 9) [extracellular]
   Genes: ABCA1

8802. Transport of 1-Palmitoleoylglycerophosphocholine (Delta 9) (MAR11611_EXP_5), EC 3.6.3.44, 3.6.3.1
   ATP [cytosol] + H2O [cytosol] + 1-Palmitoleoylglycerophosphocholine (Delta 9) [cytosol] → ADP [cytosol] + H+ [cytosol] + Pi [cytosol] + 1-Palmitoleoylglycerophosphocholine (Delta 9) [extracellular]
   Genes: ATP10A

8803. Transport of 1-Stearoylglycerophosphocholine (MAR11612_EXP_1), EC 3.6.3.44, 3.6.3.1
   ATP [cytosol] + H2O [cytosol] + 1-Stearoylglycerophosphocholine [cytosol] → ADP [cytosol] + H+ [cytosol] + Pi [cytosol] + 1-Stearoylglycerophosphocholine [extracellular]
   Genes: ABCB4

8804. Transport of 1-Stearoylglycerophosphocholine, Vescicular (MAR11679), EC 3.6.3.44, 3.6.3.1
   1-Stearoylglycerophosphocholine [extracellular] → 1-Stearoylglycerophosphocholine [cytosol]

8805. Transport of 1-Stearoylglycerophosphocholine (MAR11612_EXP_2), EC 3.6.3.44, 3.6.3.1
   ATP [cytosol] + H2O [cytosol] + 1-Stearoylglycerophosphocholine [cytosol] → ADP [cytosol] + H+ [cytosol] + Pi [cytosol] + 1-Stearoylglycerophosphocholine [extracellular]
   Genes: ATP8B1

8806. Transport of 1-Stearoylglycerophosphocholine (MAR11612_EXP_3), EC 3.6.3.44, 3.6.3.1
   ATP [cytosol] + H2O [cytosol] + 1-Stearoylglycerophosphocholine [cytosol] → ADP [cytosol] + H+ [cytosol] + Pi [cytosol] + 1-Stearoylglycerophosphocholine [extracellular]
   Genes: ATP8B2

8807. Transport of 1-Stearoylglycerophosphocholine (MAR11612_EXP_4), EC 3.6.3.44, 3.6.3.1
   ATP [cytosol] + H2O [cytosol] + 1-Stearoylglycerophosphocholine [cytosol] → ADP [cytosol] + H+ [cytosol] + Pi [cytosol] + 1-Stearoylglycerophosphocholine [extracellular]
   Genes: ABCA1

8808. Transport of 1-Stearoylglycerophosphocholine (MAR11612_EXP_5), EC 3.6.3.44, 3.6.3.1
   ATP [cytosol] + H2O [cytosol] + 1-Stearoylglycerophosphocholine [cytosol] → ADP [cytosol] + H+ [cytosol] + Pi [cytosol] + 1-Stearoylglycerophosphocholine [extracellular]
   Genes: ATP10A

8809. Transport of 1-Didecanoylglycerophosphoethanolamine (C12:0 Pe) (MAR11613_EXP_1), EC 3.6.3.1
   ATP [cytosol] + H2O [cytosol] + 1-Didecanoylglycerophosphoethanolamine (C12:0 Pe) [cytosol] → ADP [cytosol] + H+ [cytosol] + Pi [cytosol] + 1-Didecanoylglycerophosphoethanolamine (C12:0 Pe) [extracellular]
   Genes: ATP11A

8810. Transport of 1-Didecanoylglycerophosphoethanolamine (C12:0 Pe), Vescicular (MAR11680), EC 3.6.3.44, 3.6.3.1
   1-Didecanoylglycerophosphoethanolamine (C12:0 Pe) [extracellular] → 1-Didecanoylglycerophosphoethanolamine (C12:0 Pe) [cytosol]

8811. Transport of 1-Didecanoylglycerophosphoethanolamine (C12:0 Pe) (MAR11613_EXP_2), EC 3.6.3.1
   ATP [cytosol] + H2O [cytosol] + 1-Didecanoylglycerophosphoethanolamine (C12:0 Pe) [cytosol] → ADP [cytosol] + H+ [cytosol] + Pi [cytosol] + 1-Didecanoylglycerophosphoethanolamine (C12:0 Pe) [extracellular]
   Genes: ATP11C

8812. Transport of 1-Tridecanoylglycerophosphoethanolamine (C13:0 Pe) (MAR11614_EXP_1), EC 3.6.3.1
   ATP [cytosol] + H2O [cytosol] + 1-Tridecanoylglycerophosphoethanolamine (C13:0 Pe) [cytosol] → ADP [cytosol] + H+ [cytosol] + Pi [cytosol] + 1-Tridecanoylglycerophosphoethanolamine (C13:0 Pe) [extracellular]
   Genes: ATP11A

8813. Transport of 1-Tridecanoylglycerophosphoethanolamine (C13:0 Pe), Vescicular (MAR11681), EC 3.6.3.44, 3.6.3.1
   1-Tridecanoylglycerophosphoethanolamine (C13:0 Pe) [extracellular] → 1-Tridecanoylglycerophosphoethanolamine (C13:0 Pe) [cytosol]

8814. Transport of 1-Tridecanoylglycerophosphoethanolamine (C13:0 Pe) (MAR11614_EXP_2), EC 3.6.3.1
   ATP [cytosol] + H2O [cytosol] + 1-Tridecanoylglycerophosphoethanolamine (C13:0 Pe) [cytosol] → ADP [cytosol] + H+ [cytosol] + Pi [cytosol] + 1-Tridecanoylglycerophosphoethanolamine (C13:0 Pe) [extracellular]
   Genes: ATP11C

8815. Transport of 1-Myristoylglycerophosphoethanolamine (C14:0 Pe) (MAR11615_EXP_1), EC 3.6.3.1
   ATP [cytosol] + H2O [cytosol] + 1-Myristoylglycerophosphoethanolamine (C14:0 Pe) [cytosol] → ADP [cytosol] + H+ [cytosol] + Pi [cytosol] + 1-Myristoylglycerophosphoethanolamine (C14:0 Pe) [extracellular]
   Genes: ATP11A

8816. Transport of 1-Myristoylglycerophosphoethanolamine (C14:0 Pe), Vescicular (MAR11682), EC 3.6.3.44, 3.6.3.1
   1-Myristoylglycerophosphoethanolamine (C14:0 Pe) [extracellular] → 1-Myristoylglycerophosphoethanolamine (C14:0 Pe) [cytosol]

8817. Transport of 1-Myristoylglycerophosphoethanolamine (C14:0 Pe) (MAR11615_EXP_2), EC 3.6.3.1
   ATP [cytosol] + H2O [cytosol] + 1-Myristoylglycerophosphoethanolamine (C14:0 Pe) [cytosol] → ADP [cytosol] + H+ [cytosol] + Pi [cytosol] + 1-Myristoylglycerophosphoethanolamine (C14:0 Pe) [extracellular]
   Genes: ATP11C

8818. Transport of 1-Pentadecanoylglycerophosphoethanolamine (C15:0 Pe) (MAR11616_EXP_1), EC 3.6.3.1
   ATP [cytosol] + H2O [cytosol] + 1-Pentadecanoylglycerophosphoethanolamine (C15:0 Pe) [cytosol] → ADP [cytosol] + H+ [cytosol] + Pi [cytosol] + 1-Pentadecanoylglycerophosphoethanolamine (C15:0 Pe) [extracellular]
   Genes: ATP11A

8819. Transport of 1-Pentadecanoylglycerophosphoethanolamine (C15:0 Pe), Vescicular (MAR11683), EC 3.6.3.44, 3.6.3.1
   1-Pentadecanoylglycerophosphoethanolamine (C15:0 Pe) [extracellular] → 1-Pentadecanoylglycerophosphoethanolamine (C15:0 Pe) [cytosol]

8820. Transport of 1-Pentadecanoylglycerophosphoethanolamine (C15:0 Pe) (MAR11616_EXP_2), EC 3.6.3.1
   ATP [cytosol] + H2O [cytosol] + 1-Pentadecanoylglycerophosphoethanolamine (C15:0 Pe) [cytosol] → ADP [cytosol] + H+ [cytosol] + Pi [cytosol] + 1-Pentadecanoylglycerophosphoethanolamine (C15:0 Pe) [extracellular]
   Genes: ATP11C

8821. Transport of 1-Hexadecenoylglycerophosphoethanolamine (C16:1 Pe, Delta 9) (MAR11617_EXP_1), EC 3.6.3.1
   ATP [cytosol] + H2O [cytosol] + 1-Hexadecenoylglycerophosphoethanolamine (C16:1 Pe, Delta 9) [cytosol] → ADP [cytosol] + H+ [cytosol] + Pi [cytosol] + 1-Hexadecenoylglycerophosphoethanolamine (C16:1 Pe, Delta 9) [extracellular]
   Genes: ATP11A

8822. Transport of 1-Hexadecenoylglycerophosphoethanolamine (C16:1 Pe, Delta 9), Vescicular (MAR11684), EC 3.6.3.44, 3.6.3.1
   1-Hexadecenoylglycerophosphoethanolamine (C16:1 Pe, Delta 9) [extracellular] → 1-Hexadecenoylglycerophosphoethanolamine (C16:1 Pe, Delta 9) [cytosol]

8823. Transport of 1-Hexadecenoylglycerophosphoethanolamine (C16:1 Pe, Delta 9) (MAR11617_EXP_2), EC 3.6.3.1
   ATP [cytosol] + H2O [cytosol] + 1-Hexadecenoylglycerophosphoethanolamine (C16:1 Pe, Delta 9) [cytosol] → ADP [cytosol] + H+ [cytosol] + Pi [cytosol] + 1-Hexadecenoylglycerophosphoethanolamine (C16:1 Pe, Delta 9) [extracellular]
   Genes: ATP11C

8824. Transport of 1-Heptadecanoylglycerophosphoethanolamine (C17:0 Pe) (MAR11618_EXP_1), EC 3.6.3.1
   ATP [cytosol] + H2O [cytosol] + 1-Heptadecanoylglycerophosphoethanolamine (C17:0 Pe) [cytosol] → ADP [cytosol] + H+ [cytosol] + Pi [cytosol] + 1-Heptadecanoylglycerophosphoethanolamine (C17:0 Pe) [extracellular]
   Genes: ATP11A

8825. Transport of 1-Heptadecanoylglycerophosphoethanolamine (C17:0 Pe), Vescicular (MAR11685), EC 3.6.3.44, 3.6.3.1
   1-Heptadecanoylglycerophosphoethanolamine (C17:0 Pe) [extracellular] → 1-Heptadecanoylglycerophosphoethanolamine (C17:0 Pe) [cytosol]

8826. Transport of 1-Heptadecanoylglycerophosphoethanolamine (C17:0 Pe) (MAR11618_EXP_2), EC 3.6.3.1
   ATP [cytosol] + H2O [cytosol] + 1-Heptadecanoylglycerophosphoethanolamine (C17:0 Pe) [cytosol] → ADP [cytosol] + H+ [cytosol] + Pi [cytosol] + 1-Heptadecanoylglycerophosphoethanolamine (C17:0 Pe) [extracellular]
   Genes: ATP11C

8827. 1-Eicosatrienoylglycerophosphoethanolamine (Delta 11, 14, 17), Lpe (20:3) (MAR11619_EXP_1), EC 3.6.3.1
   ATP [cytosol] + H2O [cytosol] + 1-Eicosatrienoylglycerophosphoethanolamine (Delta 11, 14, 17), Lpe (20:3) [cytosol] → ADP [cytosol] + H+ [cytosol] + Pi [cytosol] + 1-Eicosatrienoylglycerophosphoethanolamine (Delta 11, 14, 17), Lpe (20:3) [extracellular]
   Genes: ATP11A

8828. 1-Eicosatrienoylglycerophosphoethanolamine (Delta 11, 14, 17), Lpe (20:3), Vescicular (MAR11686), EC 3.6.3.44, 3.6.3.1
   1-Eicosatrienoylglycerophosphoethanolamine (Delta 11, 14, 17), Lpe (20:3) [extracellular] → 1-Eicosatrienoylglycerophosphoethanolamine (Delta 11, 14, 17), Lpe (20:3) [cytosol]

8829. 1-Eicosatrienoylglycerophosphoethanolamine (Delta 11, 14, 17), Lpe (20:3) (MAR11619_EXP_2), EC 3.6.3.1
   ATP [cytosol] + H2O [cytosol] + 1-Eicosatrienoylglycerophosphoethanolamine (Delta 11, 14, 17), Lpe (20:3) [cytosol] → ADP [cytosol] + H+ [cytosol] + Pi [cytosol] + 1-Eicosatrienoylglycerophosphoethanolamine (Delta 11, 14, 17), Lpe (20:3) [extracellular]
   Genes: ATP11C

8830. Transport of 1-Docosahexenoylglyceroethanolamine (Delta 4, 7, 10, 13, 16, 19), Lpe (22:6) (MAR11620_EXP_1), EC 3.6.3.1
   ATP [cytosol] + H2O [cytosol] + 1-Docosahexenoylglyceroethanolamine (Delta 4, 7, 10, 13, 16, 19), Lpe (22:6) [cytosol] → ADP [cytosol] + H+ [cytosol] + Pi [cytosol] + 1-Docosahexenoylglyceroethanolamine (Delta 4, 7, 10, 13, 16, 19), Lpe (22:6) [extracellular]
   Genes: ATP11A

8831. Transport of 1-Docosahexenoylglyceroethanolamine (Delta 4, 7, 10, 13, 16, 19), Lpe (22:6), Vescicular (MAR11687), EC 3.6.3.44, 3.6.3.1
   1-Docosahexenoylglyceroethanolamine (Delta 4, 7, 10, 13, 16, 19), Lpe (22:6) [extracellular] → 1-Docosahexenoylglyceroethanolamine (Delta 4, 7, 10, 13, 16, 19), Lpe (22:6) [cytosol]

8832. Transport of 1-Docosahexenoylglyceroethanolamine (Delta 4, 7, 10, 13, 16, 19), Lpe (22:6) (MAR11620_EXP_2), EC 3.6.3.1
   ATP [cytosol] + H2O [cytosol] + 1-Docosahexenoylglyceroethanolamine (Delta 4, 7, 10, 13, 16, 19), Lpe (22:6) [cytosol] → ADP [cytosol] + H+ [cytosol] + Pi [cytosol] + 1-Docosahexenoylglyceroethanolamine (Delta 4, 7, 10, 13, 16, 19), Lpe (22:6) [extracellular]
   Genes: ATP11C

8833. Transport of 2-Linoleoylglycerophosphoethanolamine (MAR11621_EXP_1), EC 3.6.3.1
   ATP [cytosol] + H2O [cytosol] + 2-Linoleoylglycerophosphoethanolamine [cytosol] → ADP [cytosol] + H+ [cytosol] + Pi [cytosol] + 2-Linoleoylglycerophosphoethanolamine [extracellular]
   Genes: ATP11A

8834. Transport of 2-Linoleoylglycerophosphoethanolamine, Vescicular (MAR11688), EC 3.6.3.44, 3.6.3.1
   2-Linoleoylglycerophosphoethanolamine [extracellular] → 2-Linoleoylglycerophosphoethanolamine [cytosol]

8835. Transport of 2-Linoleoylglycerophosphoethanolamine (MAR11621_EXP_2), EC 3.6.3.1
   ATP [cytosol] + H2O [cytosol] + 2-Linoleoylglycerophosphoethanolamine [cytosol] → ADP [cytosol] + H+ [cytosol] + Pi [cytosol] + 2-Linoleoylglycerophosphoethanolamine [extracellular]
   Genes: ATP11C

8836. Transport of 1-Arachidonoyl-Sn-Glycero-3-Phosphoethanolamine (MAR11622_EXP_1), EC 3.6.3.1
   ATP [cytosol] + H2O [cytosol] + 1-Arachidonoyl-Sn-Glycero-3-Phosphoethanolamine [cytosol] → ADP [cytosol] + H+ [cytosol] + Pi [cytosol] + 1-Arachidonoyl-Sn-Glycero-3-Phosphoethanolamine [extracellular]
   Genes: ATP11A

8837. Transport of 1-Arachidonoyl-Sn-Glycero-3-Phosphoethanolamine, Vescicular (MAR11689), EC 3.6.3.44, 3.6.3.1
   1-Arachidonoyl-Sn-Glycero-3-Phosphoethanolamine [extracellular] → 1-Arachidonoyl-Sn-Glycero-3-Phosphoethanolamine [cytosol]

8838. Transport of 1-Arachidonoyl-Sn-Glycero-3-Phosphoethanolamine (MAR11622_EXP_2), EC 3.6.3.1
   ATP [cytosol] + H2O [cytosol] + 1-Arachidonoyl-Sn-Glycero-3-Phosphoethanolamine [cytosol] → ADP [cytosol] + H+ [cytosol] + Pi [cytosol] + 1-Arachidonoyl-Sn-Glycero-3-Phosphoethanolamine [extracellular]
   Genes: ATP11C

8839. Transport of 1-Dihomo-Linolenoylglycerophosphoethanolamine (20:3, Delta 8, 11, 14) (MAR11623_EXP_1), EC 3.6.3.1
   ATP [cytosol] + H2O [cytosol] + 1-Dihomo-Linolenoylglycerophosphoethanolamine (20:3, Delta 8, 11, 14) [cytosol] → ADP [cytosol] + H+ [cytosol] + Pi [cytosol] + 1-Dihomo-Linolenoylglycerophosphoethanolamine (20:3, Delta 8, 11, 14) [extracellular]
   Genes: ATP11A

8840. Transport of 1-Dihomo-Linolenoylglycerophosphoethanolamine (20:3, Delta 8, 11, 14), Vescicular (MAR11690), EC 3.6.3.44, 3.6.3.1
   1-Dihomo-Linolenoylglycerophosphoethanolamine (20:3, Delta 8, 11, 14) [extracellular] → 1-Dihomo-Linolenoylglycerophosphoethanolamine (20:3, Delta 8, 11, 14) [cytosol]

8841. Transport of 1-Dihomo-Linolenoylglycerophosphoethanolamine (20:3, Delta 8, 11, 14) (MAR11623_EXP_2), EC 3.6.3.1
   ATP [cytosol] + H2O [cytosol] + 1-Dihomo-Linolenoylglycerophosphoethanolamine (20:3, Delta 8, 11, 14) [cytosol] → ADP [cytosol] + H+ [cytosol] + Pi [cytosol] + 1-Dihomo-Linolenoylglycerophosphoethanolamine (20:3, Delta 8, 11, 14) [extracellular]
   Genes: ATP11C

8842. Transport of 1-Linoleoylglycerophosphoethanolamine (Delta 9, 12) (MAR11624_EXP_1), EC 3.6.3.1
   ATP [cytosol] + H2O [cytosol] + 1-Linoleoylglycerophosphoethanolamine (Delta 9,12) [cytosol] → ADP [cytosol] + H+ [cytosol] + Pi [cytosol] + 1-Linoleoylglycerophosphoethanolamine (Delta 9,12) [extracellular]
   Genes: ATP11A

8843. Transport of 1-Linoleoylglycerophosphoethanolamine (Delta 9, 12), Vescicular (MAR11691), EC 3.6.3.44, 3.6.3.1
   1-Linoleoylglycerophosphoethanolamine (Delta 9,12) [extracellular] → 1-Linoleoylglycerophosphoethanolamine (Delta 9,12) [cytosol]

8844. Transport of 1-Linoleoylglycerophosphoethanolamine (Delta 9, 12) (MAR11624_EXP_2), EC 3.6.3.1
   ATP [cytosol] + H2O [cytosol] + 1-Linoleoylglycerophosphoethanolamine (Delta 9,12) [cytosol] → ADP [cytosol] + H+ [cytosol] + Pi [cytosol] + 1-Linoleoylglycerophosphoethanolamine (Delta 9,12) [extracellular]
   Genes: ATP11C

8845. Transport of 1-Palmitoylglycerophosphoethanolamine (MAR11625_EXP_1), EC 3.6.3.1
   ATP [cytosol] + H2O [cytosol] + 1-Palmitoylglycerophosphoethanolamine [cytosol] → ADP [cytosol] + H+ [cytosol] + Pi [cytosol] + 1-Palmitoylglycerophosphoethanolamine [extracellular]
   Genes: ATP11A

8846. Transport of 1-Palmitoylglycerophosphoethanolamine, Vescicular (MAR11693), EC 3.6.3.1
   1-Palmitoylglycerophosphoethanolamine [extracellular] → 1-Palmitoylglycerophosphoethanolamine [cytosol]

8847. Transport of 1-Palmitoylglycerophosphoethanolamine (MAR11625_EXP_2), EC 3.6.3.1
   ATP [cytosol] + H2O [cytosol] + 1-Palmitoylglycerophosphoethanolamine [cytosol] → ADP [cytosol] + H+ [cytosol] + Pi [cytosol] + 1-Palmitoylglycerophosphoethanolamine [extracellular]
   Genes: ATP11C

8848. Transport of 1-Oleoylglycerophosphoethanolamine (Delta 9) (MAR11626_EXP_1), EC 3.6.3.1
   ATP [cytosol] + H2O [cytosol] + 1-Oleoylglycerophosphoethanolamine (Delta 9) [cytosol] → ADP [cytosol] + H+ [cytosol] + Pi [cytosol] + 1-Oleoylglycerophosphoethanolamine (Delta 9) [extracellular]
   Genes: ATP11A

8849. Transport of 1-Oleoylglycerophosphoethanolamine (Delta 9), Vescicular (MAR11692), EC 3.6.3.1
   1-Oleoylglycerophosphoethanolamine (Delta 9) [extracellular] → 1-Oleoylglycerophosphoethanolamine (Delta 9) [cytosol]

8850. Transport of 1-Oleoylglycerophosphoethanolamine (Delta 9) (MAR11626_EXP_2), EC 3.6.3.1
   ATP [cytosol] + H2O [cytosol] + 1-Oleoylglycerophosphoethanolamine (Delta 9) [cytosol] → ADP [cytosol] + H+ [cytosol] + Pi [cytosol] + 1-Oleoylglycerophosphoethanolamine (Delta 9) [extracellular]
   Genes: ATP11C

8851. Transport of 1-Palmitoylglycerophosphocholine (MAR11627_EXP_1), EC 3.6.3.44, 3.6.3.1
   ATP [cytosol] + H2O [cytosol] + 1-Palmitoylglycerophosphocholine [cytosol] → ADP [cytosol] + H+ [cytosol] + Pi [cytosol] + 1-Palmitoylglycerophosphocholine [extracellular]
   Genes: ABCB4

8852. Transport of 1-Palmitoylglycerophosphocholine, Vescicular (MAR11677), EC 3.6.3.44, 3.6.3.1
   1-Palmitoylglycerophosphocholine [extracellular] → 1-Palmitoylglycerophosphocholine [cytosol]

8853. Transport of 1-Palmitoylglycerophosphocholine (MAR11627_EXP_2), EC 3.6.3.44, 3.6.3.1
   ATP [cytosol] + H2O [cytosol] + 1-Palmitoylglycerophosphocholine [cytosol] → ADP [cytosol] + H+ [cytosol] + Pi [cytosol] + 1-Palmitoylglycerophosphocholine [extracellular]
   Genes: ATP8B1

8854. Transport of 1-Palmitoylglycerophosphocholine (MAR11627_EXP_3), EC 3.6.3.44, 3.6.3.1
   ATP [cytosol] + H2O [cytosol] + 1-Palmitoylglycerophosphocholine [cytosol] → ADP [cytosol] + H+ [cytosol] + Pi [cytosol] + 1-Palmitoylglycerophosphocholine [extracellular]
   Genes: ATP8B2

8855. Transport of 1-Palmitoylglycerophosphocholine (MAR11627_EXP_4), EC 3.6.3.44, 3.6.3.1
   ATP [cytosol] + H2O [cytosol] + 1-Palmitoylglycerophosphocholine [cytosol] → ADP [cytosol] + H+ [cytosol] + Pi [cytosol] + 1-Palmitoylglycerophosphocholine [extracellular]
   Genes: ABCA1

8856. Transport of 1-Palmitoylglycerophosphocholine (MAR11627_EXP_5), EC 3.6.3.44, 3.6.3.1
   ATP [cytosol] + H2O [cytosol] + 1-Palmitoylglycerophosphocholine [cytosol] → ADP [cytosol] + H+ [cytosol] + Pi [cytosol] + 1-Palmitoylglycerophosphocholine [extracellular]
   Genes: ATP10A

8857. Transport of 1-Stearoylglycerophosphoethanolamine (MAR11628_EXP_1), EC 3.6.3.1
   ATP [cytosol] + H2O [cytosol] + 1-Stearoylglycerophosphoethanolamine [cytosol] → ADP [cytosol] + H+ [cytosol] + Pi [cytosol] + 1-Stearoylglycerophosphoethanolamine [extracellular]
   Genes: ATP11A

8858. Transport of 1-Stearoylglycerophosphoethanolamine, Vescicular (MAR11694), EC 3.6.3.1
   1-Stearoylglycerophosphoethanolamine [extracellular] → 1-Stearoylglycerophosphoethanolamine [cytosol]

8859. Transport of 1-Stearoylglycerophosphoethanolamine (MAR11628_EXP_2), EC 3.6.3.1
   ATP [cytosol] + H2O [cytosol] + 1-Stearoylglycerophosphoethanolamine [cytosol] → ADP [cytosol] + H+ [cytosol] + Pi [cytosol] + 1-Stearoylglycerophosphoethanolamine [extracellular]
   Genes: ATP11C

8860. Facilitated Diffusion via Aquaporin into Extracellular Space (MAR11775), EC 3.6.3.44
   methylamine [cytosol] ⇌ methylamine [extracellular]
   Genes: AQP8

8861. Transport via Proton Antiport (Ammonium Transporter Rh Type C Or Type B) into Extracellular Space (MAR11803_EXP_1)
   H+ [cytosol] + methylamine [extracellular] → H+ [extracellular] + methylamine [cytosol]
   Genes: RHBG

8862. Transport via Proton Antiport (Ammonium Transporter Rh Type C Or Type B) into Extracellular Space (reversible) (MAR11803_REV_EXP_1)
   H+ [extracellular] + methylamine [cytosol] → H+ [cytosol] + methylamine [extracellular]
   Genes: RHBG

8863. Transport via Proton Antiport (Ammonium Transporter Rh Type C Or Type B) into Extracellular Space (MAR11803_EXP_2)
   H+ [cytosol] + methylamine [extracellular] → H+ [extracellular] + methylamine [cytosol]
   Genes: RHCG

8864. Transport via Proton Antiport (Ammonium Transporter Rh Type C Or Type B) into Extracellular Space (reversible) (MAR11803_REV_EXP_2)
   H+ [extracellular] + methylamine [cytosol] → H+ [cytosol] + methylamine [extracellular]
   Genes: RHCG

8865. 2-Hydroxyphenylacetate Proton Symport, Cytosol (MAR11780), EC 3.6.3.44
   2-hydroxyphenylacetate [cytosol] + H+ [cytosol] → 2-hydroxyphenylacetate [extracellular] + H+ [extracellular]
   Genes: SLC16A1

8866. 2-Hydroxyphenylacetate Proton Symport, Cytosol (reversible) (MAR11780_REV), EC 3.6.3.44
   2-hydroxyphenylacetate [extracellular] + H+ [extracellular] → 2-hydroxyphenylacetate [cytosol] + H+ [cytosol]
   Genes: SLC16A1

8867. Facilitated Diffusion Through Uniport Oct2 into Extracellular Space (MAR11783)
   N-methylsalsolinol [cytosol] ⇌ N-methylsalsolinol [extracellular]
   Genes: SLC22A2

8868. Transport by Pmat Transporter into Extracellular Space (reversible) (MAR11790_REV), EC 3.6.3.44
   H+ [extracellular] + N-methylsalsolinol [extracellular] → H+ [cytosol] + N-methylsalsolinol [cytosol]
   Genes: SLC29A4

8869. Transport by Pmat Transporter into Extracellular Space (MAR11790), EC 3.6.3.44
   H+ [cytosol] + N-methylsalsolinol [cytosol] → H+ [extracellular] + N-methylsalsolinol [extracellular]
   Genes: SLC29A4

8870. Tyraminium Proton Symport, Cytosol (MAR11788), EC 3.6.3.44
   H+ [cytosol] + tyramine [cytosol] → H+ [extracellular] + tyramine [extracellular]
   Genes: SLC29A4

8871. Tyraminium Proton Symport, Cytosol (reversible) (MAR11788_REV), EC 3.6.3.44
   H+ [extracellular] + tyramine [extracellular] → H+ [cytosol] + tyramine [cytosol]
   Genes: SLC29A4

8872. Tyraminium Transport, Cytosol (MAR11806), EC 3.6.3.44
   tyramine [cytosol] ⇌ tyramine [extracellular]
   Genes: SLC22A2 or SLC22A3 or SLC22A1

8873. Tryptaminium Transport, Cytosol (MAR11789)
   H+ [cytosol] + tryptamine [cytosol] → H+ [extracellular] + tryptamine [extracellular]
   Genes: SLC29A4

8874. Tryptaminium Transport, Cytosol (reversible) (MAR11789_REV)
   H+ [extracellular] + tryptamine [extracellular] → H+ [cytosol] + tryptamine [cytosol]
   Genes: SLC29A4

8875. Transport As Vitamin D (MAR11815)
   calcitriol [extracellular] → calcitriol [cytosol]
   Genes: NPC1L1 or SCARB1 or CD36

8876. Assumed Passive Diffusion into Extracellular Space (MAR11964)
   calcitriol [cytosol] → calcitriol [extracellular]

8877. Transport of 3-Iodo-L-Tyrosine (MAR11890)
   3-iodo-L-tyrosine [cytosol] + Na+ [extracellular] → 3-iodo-L-tyrosine [extracellular] + Na+ [cytosol]

8878. Transport of 3-Iodo-L-Tyrosine (reversible) (MAR11890_REV)
   3-iodo-L-tyrosine [extracellular] + Na+ [cytosol] → 3-iodo-L-tyrosine [cytosol] + Na+ [extracellular]

8879. Transport of 3, 5-Diiodo-L-Tyrosine (MAR11892)
   3,5-diiodo-L-tyrosine [cytosol] + Na+ [extracellular] → 3,5-diiodo-L-tyrosine [extracellular] + Na+ [cytosol]

8880. Transport of 3, 5-Diiodo-L-Tyrosine (reversible) (MAR11892_REV)
   3,5-diiodo-L-tyrosine [extracellular] + Na+ [cytosol] → 3,5-diiodo-L-tyrosine [cytosol] + Na+ [extracellular]

8881. efflux of 2-hydroxy-atorvastatin-lactone into bile (MAR12350_EXP_1)
   ATP [cytosol] + H2O [cytosol] + 2-hydroxy-atorvastatin-lactone / ortho-hydroxy-atorvastatin lactone [cytosol] → ADP [cytosol] + H+ [cytosol] + Pi [cytosol] + 2-hydroxy-atorvastatin-lactone / ortho-hydroxy-atorvastatin lactone [extracellular]
   Genes: ABCC2

8882. efflux of 2-hydroxy-atorvastatin-lactone into portal blood (MAR12351)
   2-hydroxy-atorvastatin-lactone / ortho-hydroxy-atorvastatin lactone [cytosol] ⇌ 2-hydroxy-atorvastatin-lactone / ortho-hydroxy-atorvastatin lactone [extracellular]

8883. uptake of 2-hydroxy-atorvastatin-lactone into hepatocytes (MAR12352_EXP_1)
   HCO3- [cytosol] + 2-hydroxy-atorvastatin-lactone / ortho-hydroxy-atorvastatin lactone [extracellular] → HCO3- [extracellular] + 2-hydroxy-atorvastatin-lactone / ortho-hydroxy-atorvastatin lactone [cytosol]
   Genes: SLCO1B1

8884. efflux of 2-hydroxy-atorvastatin-lactone into bile (MAR12350_EXP_2)
   ATP [cytosol] + H2O [cytosol] + 2-hydroxy-atorvastatin-lactone / ortho-hydroxy-atorvastatin lactone [cytosol] → ADP [cytosol] + H+ [cytosol] + Pi [cytosol] + 2-hydroxy-atorvastatin-lactone / ortho-hydroxy-atorvastatin lactone [extracellular]
   Genes: ABCB1

8885. uptake of 2-hydroxy-atorvastatin-lactone into hepatocytes (MAR12352_EXP_2)
   HCO3- [cytosol] + 2-hydroxy-atorvastatin-lactone / ortho-hydroxy-atorvastatin lactone [extracellular] → HCO3- [extracellular] + 2-hydroxy-atorvastatin-lactone / ortho-hydroxy-atorvastatin lactone [cytosol]
   Genes: SLCO2B1

8886. efflux of 6-epipravastatin into bile (MAR12428_EXP_1)
   ATP [cytosol] + H2O [cytosol] + 6-epipravastatin [cytosol] → ADP [cytosol] + H+ [cytosol] + Pi [cytosol] + 6-epipravastatin [extracellular]
   Genes: ABCC2

8887. 6-epi-pravastatin exit into portal blood (MAR12429)
   6-epipravastatin [cytosol] ⇌ 6-epipravastatin [extracellular]

8888. uptake of 6-epi-pravastatin by hepatocytes (MAR12431_EXP_1)
   HCO3- [cytosol] + 6-epipravastatin [extracellular] → HCO3- [extracellular] + 6-epipravastatin [cytosol]
   Genes: SLCO1B1

8889. efflux of 6-epipravastatin into bile (MAR12428_EXP_2)
   ATP [cytosol] + H2O [cytosol] + 6-epipravastatin [cytosol] → ADP [cytosol] + H+ [cytosol] + Pi [cytosol] + 6-epipravastatin [extracellular]
   Genes: ABCB11

8890. uptake of 6-epi-pravastatin by hepatocytes (MAR12431_EXP_2)
   HCO3- [cytosol] + 6-epipravastatin [extracellular] → HCO3- [extracellular] + 6-epipravastatin [cytosol]
   Genes: SLCO2B1

8891. efflux of 6-epipravastatin into bile (MAR12428_EXP_3)
   ATP [cytosol] + H2O [cytosol] + 6-epipravastatin [cytosol] → ADP [cytosol] + H+ [cytosol] + Pi [cytosol] + 6-epipravastatin [extracellular]
   Genes: ABCG2

8892. efflux of acetaminophen by P-gp from the enterocytes into lumen (MAR12461), EC 3.6.3.44
   ATP [cytosol] + H2O [cytosol] + acetaminophen/paracetamol [cytosol] → ADP [cytosol] + H+ [cytosol] + Pi [cytosol] + acetaminophen/paracetamol [extracellular]
   Genes: ABCB1

8893. uptake of acetaminophen by enterocytes (MAR12469)
   acetaminophen/paracetamol [extracellular] ⇌ acetaminophen/paracetamol [cytosol]

8894. ACMPitr (MAR12926)
   acetaminophen/paracetamol [cytosol] ⇌ acetaminophen/paracetamol [endoplasmic reticulum]

8895. uptake of acetaminophen by the hepatocytes (MAR12470)
   ATP [cytosol] + H2O [cytosol] + acetaminophen/paracetamol [extracellular] → ADP [cytosol] + H+ [cytosol] + Pi [cytosol] + acetaminophen/paracetamol [cytosol]
   Genes: ABCC3

8896. uptake of acetaminophen-glutathione-conjugate into the enterocytes (MAR12463)
   acetaminophen-glutathione-conjugate [extracellular] ⇌ acetaminophen-glutathione-conjugate [cytosol]

8897. efflux of acetaminophen-glutathione-conjugate from enterocytes into portal blood (MAR12464)
   ATP [cytosol] + H2O [cytosol] + acetaminophen-glutathione-conjugate [cytosol] → ADP [cytosol] + H+ [cytosol] + Pi [cytosol] + acetaminophen-glutathione-conjugate [extracellular]
   Genes: ABCC3

8898. uptake of acetaminophen-glutathione-conjugate by the hepatocytes (MAR12465)
   ATP [cytosol] + H2O [cytosol] + acetaminophen-glutathione-conjugate [extracellular] → ADP [cytosol] + H+ [cytosol] + Pi [cytosol] + acetaminophen-glutathione-conjugate [cytosol]
   Genes: ABCC3

8899. ACMPGLUTitr (MAR13000)
   acetaminophen-glutathione-conjugate [cytosol] ⇌ acetaminophen-glutathione-conjugate [endoplasmic reticulum]

8900. uptake of atorvastatin by enterocytes by MCT1 (MAR12509)
   H+ [extracellular] + atorvastatin-acid [extracellular] → H+ [cytosol] + atorvastatin-acid [cytosol]
   Genes: SLC16A1

8901. uptake of atorvastatin by enterocytes by MCT1 (reversible) (MAR12509_REV)
   H+ [cytosol] + atorvastatin-acid [cytosol] → H+ [extracellular] + atorvastatin-acid [extracellular]
   Genes: SLC16A1

8902. uptake of atorvastatin by enterocytes (MAR12510)
   HCO3- [cytosol] + atorvastatin-acid [extracellular] → HCO3- [extracellular] + atorvastatin-acid [cytosol]
   Genes: SLCO2B1

8903. passive diffusion of atorvastatin into enterocytes (MAR12513)
   atorvastatin-acid [extracellular] ⇌ atorvastatin-acid [cytosol]

8904. efflux of atorvastatin acid by P-gp from the enterocytes into lumen (MAR12514), EC 3.6.3.44
   ATP [cytosol] + H2O [cytosol] + atorvastatin-acid [cytosol] → ADP [cytosol] + H+ [cytosol] + Pi [cytosol] + atorvastatin-acid [extracellular]
   Genes: ABCB1

8905. ATVACIDitr (MAR13009)
   atorvastatin-acid [cytosol] ⇌ atorvastatin-acid [endoplasmic reticulum]

8906. uptake of atorvastatin-lactone into hepatocytes (MAR12518_EXP_1)
   HCO3- [cytosol] + atorvastatin-lactone [extracellular] → HCO3- [extracellular] + atorvastatin-lactone [cytosol]
   Genes: SLCO1B1

8907. passive diffusion of atorvastatin lactone into hepatocytes (MAR12522)
   atorvastatin-lactone [extracellular] ⇌ atorvastatin-lactone [cytosol]

8908. efflux of atorvastatin lactone by P-gp from the enterocytes into lumen (MAR12523), EC 3.6.3.44
   ATP [cytosol] + H2O [cytosol] + atorvastatin-lactone [cytosol] → ADP [cytosol] + H+ [cytosol] + Pi [cytosol] + atorvastatin-lactone [extracellular]
   Genes: ABCB1

8909. uptake of atorvastatin-lactone into hepatocytes (MAR12518_EXP_2)
   HCO3- [cytosol] + atorvastatin-lactone [extracellular] → HCO3- [extracellular] + atorvastatin-lactone [cytosol]
   Genes: SLCO2B1

8910. ATVLACitr (MAR13010)
   atorvastatin-lactone [cytosol] ⇌ atorvastatin-lactone [endoplasmic reticulum]

8911. cerivastatin uptake by hepatocytes by active transport (MAR12536)
   ATP [cytosol] + H2O [cytosol] + cerivastatin [extracellular] → ADP [cytosol] + H+ [cytosol] + Pi [cytosol] + cerivastatin [cytosol]

8912. efflux of cerivastatin by P-gp or BCRP from the enterocytes into lumen (MAR12537_EXP_1), EC 3.6.3.44
   ATP [cytosol] + H2O [cytosol] + cerivastatin [cytosol] → ADP [cytosol] + H+ [cytosol] + Pi [cytosol] + cerivastatin [extracellular]
   Genes: ABCB1

8913. cerivastatin uptake by enterocytes (MAR12550)
   cerivastatin [extracellular] ⇌ cerivastatin [cytosol]

8914. efflux of cerivastatin by P-gp or BCRP from the enterocytes into lumen (MAR12537_EXP_2), EC 3.6.3.44
   ATP [cytosol] + H2O [cytosol] + cerivastatin [cytosol] → ADP [cytosol] + H+ [cytosol] + Pi [cytosol] + cerivastatin [extracellular]
   Genes: ABCG2

8915. cerivastatin uptake by hepatocytes (MAR12551)
   HCO3- [cytosol] + cerivastatin [extracellular] → HCO3- [extracellular] + cerivastatin [cytosol]
   Genes: SLCO1B1

8916. CRVSitr (MAR12939)
   cerivastatin [cytosol] ⇌ cerivastatin [endoplasmic reticulum]

8917. uptake of cyclosporine by the enterocytes (MAR12555)
   cyclosporine [extracellular] ⇌ cyclosporine [cytosol]

8918. efflux of cyclosporine by P-gp from the enterocytes into lumen (MAR12556), EC 3.6.3.44
   ATP [cytosol] + H2O [cytosol] + cyclosporine [cytosol] → ADP [cytosol] + H+ [cytosol] + Pi [cytosol] + cyclosporine [extracellular]
   Genes: ABCB1

8919. CSAitr (MAR12943)
   cyclosporine [cytosol] ⇌ cyclosporine [endoplasmic reticulum]

8920. efflux of fluvastatin into bile for excretion into faeces (MAR12725)
   ATP [cytosol] + H2O [cytosol] + fluvastatin [cytosol] → ADP [cytosol] + H+ [cytosol] + Pi [cytosol] + fluvastatin [extracellular]

8921. efflux of fluvastatin from enterocytes into portal blood (MAR12726)
   fluvastatin [cytosol] ⇌ fluvastatin [extracellular]

8922. uptake of fluvastatin by enterocytes (MAR12727)
   HCO3- [cytosol] + fluvastatin [extracellular] → HCO3- [extracellular] + fluvastatin [cytosol]
   Genes: SLCO2B1

8923. FVSitx (MAR12948)
   fluvastatin [cytosol] ⇌ fluvastatin [peroxisome]

8924. FVSitr (MAR13023)
   fluvastatin [cytosol] ⇌ fluvastatin [endoplasmic reticulum]

8925. excretion of gliclazide into bile (MAR12730)
   ATP [cytosol] + H2O [cytosol] + Gliclazide [cytosol] → ADP [cytosol] + H+ [cytosol] + Pi [cytosol] + Gliclazide [extracellular]

8926. uptake of gliclazide into enterocytes (MAR12731)
   Gliclazide [extracellular] ⇌ Gliclazide [cytosol]

8927. GLZitr (MAR12953)
   Gliclazide [cytosol] ⇌ Gliclazide [endoplasmic reticulum]

8928. efflux of losartan by P-gp from the enterocytes into lumen (MAR12760), EC 3.6.3.44
   ATP [cytosol] + H2O [cytosol] + Losartan [cytosol] → ADP [cytosol] + H+ [cytosol] + Pi [cytosol] + Losartan [extracellular]
   Genes: ABCB1

8929. uptake of losartan via diffusion into enterocytes (MAR12773)
   Losartan [extracellular] ⇌ Losartan [cytosol]

8930. uptake of losartan via antiport into enterocytes (reversible) (MAR12772_REV)
   chloride [extracellular] + Losartan [cytosol] → chloride [cytosol] + Losartan [extracellular]

8931. LSTNitr (MAR12959)
   Losartan [cytosol] ⇌ Losartan [endoplasmic reticulum]

8932. efflux of lovastatin lactone by P-gp from the enterocytes into lumen (MAR12782), EC 3.6.3.44
   ATP [cytosol] + H2O [cytosol] + lovastatin lactone form [cytosol] → ADP [cytosol] + H+ [cytosol] + Pi [cytosol] + lovastatin lactone form [extracellular]
   Genes: ABCB1

8933. uptake of lovastatin by enterocytes (MAR12783)
   lovastatin lactone form [extracellular] ⇌ lovastatin lactone form [cytosol]

8934. LVSTitr (MAR12965)
   lovastatin lactone form [cytosol] ⇌ lovastatin lactone form [endoplasmic reticulum]

8935. uptake of midazolam by enterocytes (MAR12785)
   Midazolam [extracellular] ⇌ Midazolam [cytosol]

8936. efflux of midazolam by P-gp from the enterocytes into lumen (MAR12786), EC 3.6.3.44
   ATP [cytosol] + H2O [cytosol] + Midazolam [cytosol] → ADP [cytosol] + H+ [cytosol] + Pi [cytosol] + Midazolam [extracellular]
   Genes: ABCB1

8937. MDZitr (MAR12968)
   Midazolam [cytosol] ⇌ Midazolam [endoplasmic reticulum]

8938. efflux of acetaminophen-mercapturate-conjugate from enterocytes into portal blood (MAR12787)
   ATP [cytosol] + H2O [cytosol] + acetaminophen-mercapturate-conjugate/N-acetyl-cysteine-acetaminophen [cytosol] → ADP [cytosol] + H+ [cytosol] + Pi [cytosol] + acetaminophen-mercapturate-conjugate/N-acetyl-cysteine-acetaminophen [extracellular]
   Genes: ABCC3

8939. uptake of acetaminophen-mercapturate-conjugate by the hepatocytes (MAR12788)
   ATP [cytosol] + H2O [cytosol] + acetaminophen-mercapturate-conjugate/N-acetyl-cysteine-acetaminophen [extracellular] → ADP [cytosol] + H+ [cytosol] + Pi [cytosol] + acetaminophen-mercapturate-conjugate/N-acetyl-cysteine-acetaminophen [cytosol]
   Genes: ABCC3

8940. uptake of oxypurinol by hepatocytes (MAR12806)
   oxypurinol [extracellular] ⇌ oxypurinol [cytosol]
   Genes: SLC22A7

8941. release of oxypurinol into portal blood (MAR12807)
   H+ [cytosol] + oxypurinol [cytosol] → H+ [extracellular] + oxypurinol [extracellular]

8942. release of oxypurinol into portal blood (reversible) (MAR12807_REV)
   H+ [extracellular] + oxypurinol [extracellular] → H+ [cytosol] + oxypurinol [cytosol]

8943. efflux of pitavastatin by BCRP from the enterocytes into lumen (MAR12811)
   ATP [cytosol] + H2O [cytosol] + pitavastatin [cytosol] → ADP [cytosol] + H+ [cytosol] + Pi [cytosol] + pitavastatin [extracellular]
   Genes: ABCG2

8944. efflux of pitavastatin from enterocytes into portal blood (MAR12819)
   pitavastatin [cytosol] ⇌ pitavastatin [extracellular]

8945. uptake of pitavastatin by enterocytes (MAR12820_EXP_1)
   HCO3- [cytosol] + pitavastatin [extracellular] → HCO3- [extracellular] + pitavastatin [cytosol]
   Genes: SLCO1A2

8946. PTVSTitr (MAR13021)
   pitavastatin [cytosol] ⇌ pitavastatin [endoplasmic reticulum]

8947. uptake of pitavastatin by enterocytes (MAR12820_EXP_2)
   HCO3- [cytosol] + pitavastatin [extracellular] → HCO3- [extracellular] + pitavastatin [cytosol]
   Genes: SLCO2B1

8948. pravastatin efflux into lumen for excretion into feces (MAR12821_EXP_1)
   ATP [cytosol] + H2O [cytosol] + pravastatin [cytosol] → ADP [cytosol] + H+ [cytosol] + Pi [cytosol] + pravastatin [extracellular]
   Genes: ABCC2

8949. uptake of pravastatin by enterocytes via proton coupled mechanism (MAR12825)
   H+ [extracellular] + pravastatin [extracellular] → H+ [cytosol] + pravastatin [cytosol]

8950. pravastatin efflux into lumen for excretion into feces (MAR12821_EXP_2)
   ATP [cytosol] + H2O [cytosol] + pravastatin [cytosol] → ADP [cytosol] + H+ [cytosol] + Pi [cytosol] + pravastatin [extracellular]
   Genes: ABCG2

8951. uptake of pravastatin by enterocytes (MAR12826)
   HCO3- [cytosol] + pravastatin [extracellular] → HCO3- [extracellular] + pravastatin [cytosol]
   Genes: SLCO2B1

8952. uptake of pravastatin by enterocytes via proton coupled mechanism (reversible) (MAR12825_REV)
   H+ [cytosol] + pravastatin [cytosol] → H+ [extracellular] + pravastatin [extracellular]

8953. pravastatin exit into portal blood (MAR12827)
   pravastatin [cytosol] ⇌ pravastatin [extracellular]

8954. PVSitr (MAR12979)
   pravastatin [cytosol] ⇌ pravastatin [endoplasmic reticulum]

8955. efflux of rosuvastatin by BCRP from the enterocytes into lumen (MAR12828)
   ATP [cytosol] + H2O [cytosol] + rosuvastatin [cytosol] → ADP [cytosol] + H+ [cytosol] + Pi [cytosol] + rosuvastatin [extracellular]
   Genes: ABCG2

8956. exit of rosuvastatin into hepatic vein (MAR12834)
   rosuvastatin [cytosol] ⇌ rosuvastatin [extracellular]

8957. uptake of rosuvastatin by enterocytes (MAR12835_EXP_1)
   HCO3- [cytosol] + rosuvastatin [extracellular] → HCO3- [extracellular] + rosuvastatin [cytosol]
   Genes: SLCO1A2

8958. RSVitr (MAR13018)
   rosuvastatin [cytosol] ⇌ rosuvastatin [endoplasmic reticulum]

8959. uptake of rosuvastatin by enterocytes (MAR12835_EXP_2)
   HCO3- [cytosol] + rosuvastatin [extracellular] → HCO3- [extracellular] + rosuvastatin [cytosol]
   Genes: SLCO2B1

8960. efflux of simvastatin by P-gp from the enterocytes into lumen (MAR12841), EC 3.6.3.44
   ATP [cytosol] + H2O [cytosol] + simvastatin lactone form [cytosol] → ADP [cytosol] + H+ [cytosol] + Pi [cytosol] + simvastatin lactone form [extracellular]
   Genes: ABCB1

8961. uptake of simvastatin by enterocytes (MAR12846)
   simvastatin lactone form [extracellular] ⇌ simvastatin lactone form [cytosol]

8962. SMVitr (MAR13012)
   simvastatin lactone form [cytosol] ⇌ simvastatin lactone form [endoplasmic reticulum]

8963. uptake of simvastatin by hepatocytes (MAR12847)
   HCO3- [cytosol] + simvastatin lactone form [extracellular] → HCO3- [extracellular] + simvastatin lactone form [cytosol]
   Genes: SLCO1B1

8964. uptake of tacrolimus by enterocytes (MAR12851)
   Tacrolimus [extracellular] ⇌ Tacrolimus [cytosol]

8965. efflux of tacrolimus into intestinal lumen by P-gp (MAR12852)
   ATP [cytosol] + H2O [cytosol] + Tacrolimus [cytosol] → ADP [cytosol] + H+ [cytosol] + Pi [cytosol] + Tacrolimus [extracellular]
   Genes: ABCB1

8966. TACRitr (MAR12982)
   Tacrolimus [cytosol] ⇌ Tacrolimus [endoplasmic reticulum]

8967. efflux of Torasemide-M3 into hepatic vein (MAR12861)
   chloride [extracellular] + Torasemide-M3 [cytosol] → chloride [cytosol] + Torasemide-M3 [extracellular]

8968. efflux of Torasemide-M5 into hepatic vein (MAR12863)
   chloride [extracellular] + Torasemide-M5 [cytosol] → chloride [cytosol] + Torasemide-M5 [extracellular]